Cardiolipin Biosynthesis CL(10:0/15:0/a-25:0/a-25:0) (SMP0599868)

Organism: Rattus norvegicus
Category: Metabolite Pathway / Metabolic
Propagated by homology from SMP0178008

Summary:
Cardiolipin (CL) is an important component of the inner mitochondrial membrane where it constitutes about 20% of the total lipid composition. It is essential for the optimal function of numerous enzymes that are involved in mitochondrial energy metabolism (Wikipedia). Cardiolipin biosynthesis occurs mainly in the mitochondria, but there also exists an alternative synthesis route for CDP-diacylglycerol that takes place in the endoplasmic reticulum. This second route may supplement this pathway. All membrane-localized enzymes are coloured dark green in the image. First, dihydroxyacetone phosphate (or glycerone phosphate) from glycolysis is used by the cytosolic enzyme glycerol-3-phosphate dehydrogenase [NAD(+)] to synthesize sn-glycerol 3-phosphate. Second, the mitochondrial outer membrane enzyme glycerol-3-phosphate acyltransferase esterifies an acyl-group to the sn-1 position of sn-glycerol 3-phosphate to form 1-acyl-sn-glycerol 3-phosphate (lysophosphatidic acid or LPA). Third, the enzyme 1-acyl-sn-glycerol-3-phosphate acyltransferase converts LPA into phosphatidic acid (PA or 1,2-diacyl-sn-glycerol 3-phosphate) by esterifying an acyl-group to the sn-2 position of the glycerol backbone. PA is then transferred to the inner mitochondrial membrane to continue cardiolipin synthesis. Fourth, magnesium-dependent phosphatidate cytidylyltransferase catalyzes the conversion of PA into CDP-diacylglycerol. Fifth, CDP-diacylglycerol--glycerol-3-phosphate 3-phosphatidyltransferase synthesizes phosphatidylglycerophosphate (PGP). Sixth, phosphatidylglycerophosphatase and protein-tyrosine phosphatase dephosphorylates PGP to form phosphatidylglycerol (PG). Last, cardiolipin synthase catalyzes the synthesis of cardiolipin by transferring a phosphatidyl group from a second CDP-diacylglycerol to PG. It requires a divalent metal cation cofactor.

References:
PMID 15057822, PMID 22673903, PMID 15489334, PMID 15632090